scoGEM_before_transporter_addition (Sco-GEM): Galactose metabolism
Organism: Streptomyces coelicolor A3(2)
9 reactions and 7 genes.
The model file names no subsystems; reactions are grouped by the subsystem or pathway that their identifiers have in BiGG, VMH, KEGG or MetaCyc, so a group may be only a fragment of its pathway.

- Epimelibiose + H2O <=> D-Galactose + D-Mannose in the cytoplasm. epimelibiose galactohydrolase (EC 3.2.1.22), encoded by SCO0274 or SCO0284 or SCO0541.
- 1-alpha-D-Galactosyl-myo-inositol + H2O <=> D-Galactose + myo-Inositol in the cytoplasm. 1-alpha-D-Galactosyl-myo-inositol galactohydrolase (EC 3.2.1.22), encoded by SCO0274 or SCO0284 or SCO0541.
- D-Galactose <=> alpha-D-Galactose in the cytoplasm. D-galactose 1-epimerase (EC 3.1.3.27), encoded by SCO2393 or SCO2407.
- Galactosylglycerol + H2O <=> D-Galactose + Glycerol in the cytoplasm. galactosylglycerol galactohydrolase (EC 3.2.1.22), encoded by SCO0274 or SCO0284 or SCO0541.
- H2O + Melibiitol <=> D-Galactose + D-Sorbitol in the cytoplasm. melibiitol galactohydrolase (EC 3.2.1.22), encoded by SCO0274 or SCO0284 or SCO0541.
- H2O + Raffinose <=> D-Galactose + Sucrose in the cytoplasm. raffinose galactohydrolase (EC 3.2.1.22), encoded by SCO0274 or SCO0284 or SCO0541.
- H2O + Stachyose <=> D-Galactose + Raffinose in the cytoplasm. Alpha-galactosidase (EC 3.2.1.22), encoded by SCO0274 or SCO0284 or SCO0541.
- D-Galactose 6-phosphate <=> D-Tagatose 6-phosphate in the cytoplasm. galactose-6-phosphate isomerase, encoded by SCO5849.
- alpha-D-Galactose 1-phosphate + H+ + UTP <=> Diphosphate + UDPgalactose in the cytoplasm. UTP--hexose-1-phosphate uridylyltransferase (EC 2.7.7.64), encoded by SCO3138.